Path2Models BMID000000141486: Xylene degradation
Organism: Methanothermobacter marburgensis (strain DSM 2133 / 14651 / NBRC 100331 / OCM 82 / Marburg)
1 reaction and 1 gene.
The model assigns no subsystems; reactions are grouped by the KEGG pathway of their KEGG reaction, so a group may be only a fragment of its pathway. Arrows are two-way because the pipeline did not curate directions.

- 2-Hydroxy-5-methyl-cis,cis-muconate ⇌ 5-methyl-2-oxo-3-hexene-1,6-dioate in the intracellular. 2-Hydroxy-5-methyl-cis,cis-muconate 2-Oxo-5-methyl-cis-muconate isomerase (EC 5.3.2.-), encoded by dmpI [MTBMA_c01920]. KEGG R05389.